iHQW-TK_v2 (1) (AlCenme1/SM-GSMM-H.walsbyi): Transport, extracellular
Organism: an organism or community that the file does not name
30 reactions and 18 genes.
The model file names no subsystems; reactions are grouped by the subsystem or pathway that their identifiers have in BiGG, VMH, KEGG or MetaCyc, so a group may be only a fragment of its pathway.

1. L arabinitol transport via passive diffusion (ABTt)
   L Arabinitol [extracellular space] <-> L Arabinitol [cytosol]

2. N-acetyl-D-mannosamine transport via PTS (ACMANApts)
   N-Acetyl-D-mannosamine [extracellular space] + Phosphoenolpyruvate [cytosol] -> N-Acetyl-D-mannosamine 6-phosphate [cytosol] + Pyruvate [cytosol]
   Genes: ptsH and ptsI

3. Pyruvate transport, diffusion (extracellular to cytosol) [ADDED - consistent with diffusion-driven modeling of glycerol/DHA transport in this reconstruction] (PYRt)
   Pyruvate [extracellular space] <-> Pyruvate [cytosol]

4. L arabinoase extracellular transport (ARAB_Lt)
   L-Arabinose [extracellular space] <-> L-Arabinose [cytosol]

5. L arganine reversible transport via proton symport (ARGt2r)
   L-Arginine [extracellular space] + H+ [extracellular space] -> L-Arginine [cytosol] + H+ [cytosol]
   Genes: cat2

6. ARGtiDF (ARGt5r)
   L-Arginine [extracellular space] <-> L-Arginine [cytosol]
   Genes: cat3 or unknown_gene

7. Biotin uptake (BTNt2i)
   Biotin [extracellular space] + H+ [extracellular space] -> Biotin [cytosol] + H+ [cytosol]
   Genes: bioY

8. Choline transport via proton symport (CHLt2)
   Choline [extracellular space] + H+ [extracellular space] -> Choline [cytosol] + H+ [cytosol]
   Genes: opuD

9. Deoxyribose transport via ABC system (DRIBabc)
   ATP [cytosol] + Deoxyribose [extracellular space] + H2O [cytosol] -> ADP [cytosol] + Deoxyribose [cytosol] + H+ [cytosol] + Phosphate [cytosol]
   Genes: unknown_gene

10. Ethanolamine transport via diffusion  extracellular (ETHAt)
   Ethanolamine [extracellular space] <-> Ethanolamine [cytosol]

11. Iron  II  transport (FE2t)
   Fe2+ [extracellular space] -> Fe2+ [cytosol]
   Genes: engB or unknown_gene

12. Glycolate transport via proton symport, reversible (GLYCLTt2r)
   Glycolate [extracellular space] + H+ [extracellular space] -> Glycolate [cytosol] + H+ [cytosol]
   Genes: unknown_gene

13. Potassium reversible transport  via proton symport (Kt2r)
   H+ [extracellular space] + Potassium [extracellular space] -> H+ [cytosol] + Potassium [cytosol]
   Genes: pchA2

14. LYStiDF (LYSt5r)
   L-Lysine [extracellular space] <-> L-Lysine [cytosol]
   Genes: cat3

15. L lactate reversible transport via proton symport (L_LACt2r)
   H+ [extracellular space] + L-Lactate [extracellular space] -> H+ [cytosol] + L-Lactate [cytosol]
   Genes: unknown_gene

16. Nicotinic acid transport (NACt)
   Nicotinate [extracellular space] <-> Nicotinate [cytosol]

17. Sodium proton antiporter  HNA is 11 (NAt3_1)
   H+ [extracellular space] + Sodium [cytosol] -> H+ [cytosol] + Sodium [extracellular space]
   Genes: kef1 or mrpB2 or mrpC or mrpD3 or mrpE or mrpF or mrpG or (mrpD4 and unknown_gene)

18. Ammonia reversible transport (NH4t)
   Ammonium [extracellular space] <-> Ammonium [cytosol]
   Genes: amtB

19. NMN permease (NMNP)
   NMN [extracellular space] -> NMN [cytosol]

20. O2 transport  diffusion (O2t)
   O2 [extracellular space] <-> O2 [cytosol]

21. Octadecenoate  n C181  transport in via uniport (OCDCEAt)
   Octadecenoate (n-C18:1) [extracellular space] <-> Octadecenoate (n-C18:1) [cytosol]

22. Ornithine transport via diffusion (ORNt)
   Ornithine [extracellular space] <-> Ornithine [cytosol]
   Genes: cat3

23. Phenylacetaldehyde transport  extracellular (PACALDt)
   Phenylacetaldehyde [cytosol] <-> Phenylacetaldehyde [extracellular space]

24. Phosphate reversible transport via symport (PIt2r)
   H+ [extracellular space] + Phosphate [extracellular space] -> H+ [cytosol] + Phosphate [cytosol]
   Genes: unknown_gene

25. L proline reversible transport via proton symport (PROt2r)
   H+ [extracellular space] + L-Proline [extracellular space] -> H+ [cytosol] + L-Proline [cytosol]
   Genes: unknown_gene

26. Spermidine transport in via proton antiport (SPMDt3i)
   H+ [extracellular space] + Spermidine [cytosol] -> H+ [cytosol] + Spermidine [extracellular space]

27. L sorbose reversible transport (SRB_Lt)
   L Sorbose C6H12O6 [extracellular space] <-> L Sorbose C6H12O6 [cytosol]

28. Thymidine transport in via sodium symport (THMDt4)
   Sodium [extracellular space] + Thymidine [extracellular space] -> Sodium [cytosol] + Thymidine [cytosol]

29. D xylose reversible transport (XYLt)
   D-Xylose [extracellular space] <-> D-Xylose [cytosol]

30. Glycerol transport via channel (GLYCt)
   Glycerol [cytosol] <-> Glycerol [extracellular space]